# Biosynthesis of secondary metabolites - Escherichia coli O157:H7 EC4115 (EHEC) (part 3 of 3)
KEGG pathway ecf01110
Organism: Escherichia coli O157:H7 EC4115 (EHEC) (Prokaryotes > Bacteria > Enterobacteria > Escherichia)
Derived from the reference map by orthology, which does not show that the pathway is active here.

## Further reactions
N-Acetyl-L-glutamate 5-semialdehyde <=> N-Acetyl-L-glutamate 5-phosphate. N-Acetyl-L-glutamate 5-semialdehyde + Orthophosphate + NADP+ <=> N-Acetyl-L-glutamate 5-phosphate + NADPH + H+ (R03443, EC 1.2.1.38). Catalysed by N-acetyl-gamma-glutamyl-phosphate reductase: argC (ECH74115_5418).
L-Ornithine <=> Putrescine. L-Ornithine <=> Putrescine + CO2 (R00670, EC 4.1.1.17). Catalysed by ornithine decarboxylase: speF (ECH74115_0785), speC (ECH74115_4269).
S-Adenosylmethioninamine + Putrescine <=> Spermidine. S-Adenosylmethioninamine + Putrescine <=> 5'-Methylthioadenosine + Spermidine (R01920, EC 2.5.1.16). Catalysed by spermidine synthase: speE (ECH74115_0128).
sn-Glycerol 3-phosphate <=> Glycerone phosphate. sn-Glycerol 3-phosphate + NAD+ <=> Glycerone phosphate + NADH + H+ (R00842, EC 1.1.1.94). Catalysed by glycerol-3-phosphate dehydrogenase (NAD(P)+): ECH74115_4981.
sn-Glycerol 3-phosphate <=> Glycerone phosphate. sn-Glycerol 3-phosphate + NADP+ <=> Glycerone phosphate + NADPH + H+ (R00844, EC 1.1.1.94). Catalysed by glycerol-3-phosphate dehydrogenase (NAD(P)+): ECH74115_4981.
sn-Glycerol 3-phosphate <=> Glycerone phosphate. sn-Glycerol 3-phosphate + FAD <=> Glycerone phosphate + FADH2 (R00848, EC 1.1.5.3). Catalysed by glycerol-3-phosphate dehydrogenase: glpA (ECH74115_3378), glpD (ECH74115_4734); glycerol-3-phosphate dehydrogenase subunit B: glpB (ECH74115_3379); glycerol-3-phosphate dehydrogenase subunit C: glpC (ECH74115_3380).
sn-Glycerol 3-phosphate <=> 1-Acyl-sn-glycerol 3-phosphate. sn-Glycerol 3-phosphate + Acyl-CoA <=> 1-Acyl-sn-glycerol 3-phosphate + CoA (R00851, EC 2.3.1.15). Catalysed by glycerol-3-phosphate O-acyltransferase: plsB (ECH74115_5522).
sn-Glycerol 3-phosphate <=> 1-Acyl-sn-glycerol 3-phosphate. Acyl phosphate + sn-Glycerol 3-phosphate <=> 1-Acyl-sn-glycerol 3-phosphate + Orthophosphate (R12241, EC 2.3.1.275). Catalysed by acyl phosphate:glycerol-3-phosphate acyltransferase: ECH74115_4371.
D-Ribulose 5-phosphate <=> D-Xylulose 5-phosphate (R01529, EC 5.1.3.1). Catalysed by ribulose-phosphate 3-epimerase: rpe (ECH74115_4690).
2-Polyprenyl-6-methoxyphenol <=> 2-Polyprenyl-6-methoxy-1,4-benzoquinone. 2-Polyprenyl-6-methoxyphenol + Oxygen <=> 2-Polyprenyl-6-methoxy-1,4-benzoquinone + H2O (R08773, EC 1.14.13.-). Catalysed by 2-octaprenyl-6-methoxyphenol hydroxylase: ubiH.
2-Polyprenyl-6-methoxy-1,4-benzoquinone <=> 2-Polyprenyl-3-methyl-6-methoxy-1,4-benzoquinone. 2-Polyprenyl-6-methoxy-1,4-benzoquinone + S-Adenosyl-L-methionine <=> 2-Polyprenyl-3-methyl-6-methoxy-1,4-benzoquinone + S-Adenosyl-L-homocysteine (R08774). Catalysed by demethylmenaquinone methyltransferase / 2-methoxy-6-polyprenyl-1,4-benzoquinol methylase: ubiE.
2-Polyprenyl-3-methyl-6-methoxy-1,4-benzoquinone <=> 2-Polyprenyl-3-methyl-5-hydroxy-6-methoxy-1,4-benzoquinone. 2-Polyprenyl-3-methyl-6-methoxy-1,4-benzoquinone + Reduced acceptor + Oxygen <=> 2-Polyprenyl-3-methyl-5-hydroxy-6-methoxy-1,4-benzoquinone + Acceptor + H2O (R08775, EC 1.14.13.-). Catalysed by 3-demethoxyubiquinol 3-hydroxylase: ubiF.
D-Fructose 6-phosphate <=> D-Fructose 1,6-bisphosphate. ATP + D-Fructose 6-phosphate <=> ADP + D-Fructose 1,6-bisphosphate (R00756, EC 2.7.1.11). Catalysed by 6-phosphofructokinase 1: pfkA (ECH74115_5370); 6-phosphofructokinase 2: pfkB (ECH74115_2441).
D-Fructose 1,6-bisphosphate <=> Glycerone phosphate + D-Glyceraldehyde 3-phosphate (R01068, EC 4.1.2.13). Catalysed by fructose-bisphosphate aldolase, class II: fbaA (ECH74115_4222), ECH74115_5597; fructose-bisphosphate aldolase, class I: fbaB (ECH74115_3076).
D-Glyceraldehyde 3-phosphate <=> Glycerone phosphate (R01015, EC 5.3.1.1). Catalysed by triosephosphate isomerase (TIM): tpiA (ECH74115_5374).
D-Glyceraldehyde 3-phosphate <=> 3-Phospho-D-glyceroyl phosphate. D-Glyceraldehyde 3-phosphate + Orthophosphate + NAD+ <=> 3-Phospho-D-glyceroyl phosphate + NADH + H+ (R01061, EC 1.2.1.12). Catalysed by glyceraldehyde 3-phosphate dehydrogenase (phosphorylating): gapC (ECH74115_2022), gapA (ECH74115_2503).
D-Glyceraldehyde 3-phosphate + D-Fructose 6-phosphate <=> D-Erythrose 4-phosphate + D-Xylulose 5-phosphate. D-Fructose 6-phosphate + D-Glyceraldehyde 3-phosphate <=> D-Erythrose 4-phosphate + D-Xylulose 5-phosphate (R01067, EC 2.2.1.1). Catalysed by transketolase: tktB (ECH74115_3686), tktA (ECH74115_4237).
D-Glyceraldehyde 3-phosphate + Sedoheptulose 7-phosphate <=> D-Xylulose 5-phosphate + D-Ribose 5-phosphate. Sedoheptulose 7-phosphate + D-Glyceraldehyde 3-phosphate <=> D-Ribose 5-phosphate + D-Xylulose 5-phosphate (R01641, EC 2.2.1.1). Catalysed by transketolase: tktB, tktA.
D-Ribose 5-phosphate <=> 5-Phospho-alpha-D-ribose 1-diphosphate. ATP + D-Ribose 5-phosphate <=> AMP + 5-Phospho-alpha-D-ribose 1-diphosphate (R01049, EC 2.7.6.1). Catalysed by ribose-phosphate pyrophosphokinase: prs (ECH74115_1688).
D-Ribose 5-phosphate <=> D-Ribulose 5-phosphate (R01056, EC 5.3.1.6). Catalysed by ribose 5-phosphate isomerase A: rpiA (ECH74115_4210).
D-Glyceraldehyde 3-phosphate + Sedoheptulose 7-phosphate <=> D-Erythrose 4-phosphate + D-Fructose 6-phosphate. Sedoheptulose 7-phosphate + D-Glyceraldehyde 3-phosphate <=> D-Erythrose 4-phosphate + D-Fructose 6-phosphate (R08575, EC 2.2.1.2). Catalysed by transaldolase: tal2 (ECH74115_0009), tal1 (ECH74115_3685).
D-Fructose 6-phosphate <=> D-Fructose 1,6-bisphosphate. D-Fructose 1,6-bisphosphate + H2O <=> D-Fructose 6-phosphate + Orthophosphate (R00762, EC 3.1.3.11). Catalysed by fructose-1,6-bisphosphatase II: glpX2 (ECH74115_4232), glpX1 (ECH74115_5380); fructose-1,6-bisphosphatase I: fbp (ECH74115_5751).
2-Oxoadipate <=> Glutaryl-CoA. 2-Oxoadipate + CoA + NAD+ <=> Glutaryl-CoA + CO2 + NADH + H+ (R01933, EC 1.2.1.-). Catalysed by dihydrolipoyl dehydrogenase: lpdA; 2-oxoglutarate dehydrogenase E2 component (dihydrolipoamide succinyltransferase): sucB.
Indole <=> L-Tryptophan. L-Serine + Indole <=> L-Tryptophan + H2O (R00674, EC 4.2.1.20). Catalysed by tryptophan synthase alpha chain: trpA; tryptophan synthase beta chain: trpB.
S-Adenosyl-L-methionine <=> S-Adenosylmethioninamine. S-Adenosyl-L-methionine + H+ <=> S-Adenosylmethioninamine + CO2 (R00178, EC 4.1.1.50). Catalysed by S-adenosylmethionine decarboxylase: speD (ECH74115_0127).
Shikimate <=> 3-Dehydroshikimate. Shikimate + NAD+ <=> 3-Dehydroshikimate + NADH + H+ (R06847, EC 1.1.1.282). Catalysed by quinate/shikimate dehydrogenase: ECH74115_2408.
L-Arginine <=> Agmatine. L-Arginine <=> Agmatine + CO2 (R00566, EC 4.1.1.19). Catalysed by arginine decarboxylase: adiA (ECH74115_5631); arginine decarboxylase: speA (ECH74115_4241).
Agmatine <=> Putrescine. Agmatine + H2O <=> Putrescine + Urea (R01157, EC 3.5.3.11). Catalysed by agmatinase: speB (ECH74115_4239).
Prephenate <=> 3-(4-Hydroxyphenyl)pyruvate. Prephenate + NAD+ <=> 3-(4-Hydroxyphenyl)pyruvate + CO2 + NADH + H+ (R01728, EC 1.3.1.12). Catalysed by chorismate mutase / prephenate dehydrogenase: tyrA.
Isocitrate <=> Oxalosuccinate. Isocitrate + NADP+ <=> Oxalosuccinate + NADPH + H+ (R01899, EC 1.1.1.42). Catalysed by isocitrate dehydrogenase: icd (ECH74115_1598).
Oxalosuccinate <=> 2-Oxoglutarate. Oxalosuccinate <=> 2-Oxoglutarate + CO2 (R00268, EC 1.1.1.42). Catalysed by isocitrate dehydrogenase: icd.
(S)-Malate <=> Oxaloacetate. (S)-Malate + Quinone <=> Oxaloacetate + Hydroquinone (R00361, EC 1.1.5.4). Catalysed by malate dehydrogenase (quinone): mqo (ECH74115_3348).
(S)-Malate <=> Fumarate. (S)-Malate <=> Fumarate + H2O (R01082, EC 4.2.1.2). Catalysed by fumarate hydratase D: ECH74115_2389; fumarate hydratase, class I: ECH74115_0825, fumA (ECH74115_2322), fumB (ECH74115_5636); fumarate hydratase, class II: fumC (ECH74115_2320); fumarate hydratase E: ECH74115_4231.
D-Glucose 1-phosphate <=> alpha-D-Glucose 6-phosphate (R00959, EC 5.4.2.2). Catalysed by phosphoglucomutase: pgm (ECH74115_0783).
alpha-D-Glucose 6-phosphate <=> beta-D-Glucose 6-phosphate (R02739, EC 5.1.3.15, 5.3.1.9). Catalysed by glucose-6-phosphate 1-epimerase: ECH74115_2504; glucose-6-phosphate isomerase: pgi (ECH74115_5504).
beta-D-Glucose 6-phosphate <=> D-Glucono-1,5-lactone 6-phosphate. beta-D-Glucose 6-phosphate + NADP+ <=> D-Glucono-1,5-lactone 6-phosphate + NADPH + H+ (R02736, EC 1.1.1.363, 1.1.1.49). Catalysed by glucose-6-phosphate 1-dehydrogenase: zwf (ECH74115_2587).
D-Glucono-1,5-lactone 6-phosphate <=> 6-Phospho-D-gluconate. D-Glucono-1,5-lactone 6-phosphate + H2O <=> 6-Phospho-D-gluconate (R02035, EC 3.1.1.31). Catalysed by 6-phosphogluconolactonase: pgl (ECH74115_0870).
6-Phospho-D-gluconate <=> D-Ribulose 5-phosphate. 6-Phospho-D-gluconate + NADP+ <=> D-Ribulose 5-phosphate + CO2 + NADPH + H+ (R01528, EC 1.1.1.44). Catalysed by 6-phosphogluconate dehydrogenase: gnd (ECH74115_2962).
6-Phospho-D-gluconate <=> D-Ribulose 5-phosphate. 6-Phospho-D-gluconate + NAD+ <=> D-Ribulose 5-phosphate + CO2 + NADH + H+ (R10221, EC 1.1.1.343). Catalysed by 6-phosphogluconate dehydrogenase: gnd.
beta-D-Glucose 6-phosphate <=> D-Glucono-1,5-lactone 6-phosphate. beta-D-Glucose 6-phosphate + NAD+ <=> D-Glucono-1,5-lactone 6-phosphate + NADH + H+ (R10907, EC 1.1.1.363). Catalysed by glucose-6-phosphate 1-dehydrogenase: zwf.
alpha-D-Glucose 6-phosphate <=> beta-D-Fructose 6-phosphate (R02740, EC 5.3.1.9). Catalysed by glucose-6-phosphate isomerase: pgi.
alpha-D-Glucose 6-phosphate <=> D-Fructose 6-phosphate (R13199, EC 5.3.1.9). Catalysed by glucose-6-phosphate isomerase: pgi.
D-Glucose 1-phosphate <=> D-Glucose 6-phosphate (R08639, EC 5.4.2.2). Catalysed by phosphoglucomutase: pgm.
D-Glucose 6-phosphate <=> D-Glucose. ATP + D-Glucose <=> ADP + D-Glucose 6-phosphate (R00299, EC 2.7.1.2). Catalysed by glucokinase: glk (ECH74115_3620).
D-Gluconic acid <=> 6-Phospho-D-gluconate. ATP + D-Gluconic acid <=> ADP + 6-Phospho-D-gluconate (R01737, EC 2.7.1.12). Catalysed by gluconokinase: gntK (ECH74115_4753).
D-Glucose <=> D-Glucono-1,5-lactone. D-Glucose + Ubiquinone <=> D-Glucono-1,5-lactone + Ubiquinol (R06620, EC 1.1.5.2). Catalysed by quinoprotein glucose dehydrogenase: gcd (ECH74115_0132).
D-Glucose 6-phosphate <=> D-Fructose 6-phosphate (R00771, EC 5.3.1.9). Catalysed by glucose-6-phosphate isomerase: pgi.
1D-myo-Inositol 3-phosphate <=> myo-Inositol. 1D-myo-Inositol 3-phosphate + H2O <=> myo-Inositol + Orthophosphate (R01187, EC 3.1.3.25). Catalysed by myo-inositol-1(or 4)-monophosphatase: suhB (ECH74115_3765).
Starch <=> D-Glucose 1-phosphate. Starch + Orthophosphate <=> Amylose + D-Glucose 1-phosphate (R02111, EC 2.4.1.1). Catalysed by glycogen phosphorylase: malP (ECH74115_4724), glgP (ECH74115_4740); 4-alpha-glucanotransferase: malQ (ECH74115_4723).
Starch <=> Maltose + Dextrin. Starch <=> Dextrin + Maltose (R02112, EC 3.2.1.1). Catalysed by alpha-amylase: amyA (ECH74115_2702), malS (ECH74115_4947).
Maltodextrin <=> Maltose. Maltodextrin + H2O <=> Maltose (R11262, EC 3.2.1.1). Catalysed by alpha-amylase: amyA, malS.
alpha,alpha-Trehalose <=> D-Glucose. alpha,alpha-Trehalose + H2O <=> 2 D-Glucose (R00010, EC 3.2.1.28). Catalysed by alpha,alpha-trehalase: treF (ECH74115_4882).
L-Homoserine <=> O-Succinyl-L-homoserine. Succinyl-CoA + L-Homoserine <=> CoA + O-Succinyl-L-homoserine (R01777, EC 2.3.1.46). Catalysed by homoserine O-succinyltransferase/O-acetyltransferase: metA (ECH74115_5483).
O-Succinyl-L-homoserine <=> Succinate + L-Cystathionine. O-Succinyl-L-homoserine + L-Cysteine <=> L-Cystathionine + Succinate (R03260, EC 2.5.1.48). Catalysed by cystathionine gamma-synthase: metB (ECH74115_5399).
Succinate <=> Succinyl-CoA. ATP + Succinate + CoA <=> ADP + Orthophosphate + Succinyl-CoA (R00405, EC 6.2.1.5). Catalysed by succinyl-CoA synthetase alpha subunit: sucD (ECH74115_0821); succinyl-CoA synthetase beta subunit: sucC (ECH74115_0820).
Succinate <=> Fumarate. Quinone + Succinate <=> Hydroquinone + Fumarate (R02164, EC 1.3.5.1). Catalysed by succinate dehydrogenase flavoprotein subunit: sdhA (ECH74115_0815); succinate dehydrogenase iron-sulfur subunit: sdhB (ECH74115_0816); succinate dehydrogenase cytochrome b subunit: sdhC (ECH74115_0813); succinate dehydrogenase membrane anchor subunit: sdhD (ECH74115_0814); succinate dehydrogenase flavoprotein subunit: frdA (ECH74115_5672); succinate dehydrogenase iron-sulfur subunit: frdB (ECH74115_5671); succinate dehydrogenase subunit C: frdC (ECH74115_5670); succinate dehydrogenase subunit D: frdD (ECH74115_5669).
L-Threonine <=> Glycine. L-Threonine <=> Glycine + Acetaldehyde (R00751, EC 4.1.2.48). Catalysed by threonine aldolase: ltaE (ECH74115_1031).
L-Threonine <=> 2-Oxobutanoate. L-Threonine <=> 2-Oxobutanoate + Ammonia (R00996, EC 4.3.1.19). Catalysed by threonine dehydratase: tdcB, ilvA.
Fe-coproporphyrin III <=> Coproporphyrin III. Fe-coproporphyrin III + 2 H+ <=> Coproporphyrin III + Fe2+ (R11329, EC 4.99.1.9). Catalysed by protoporphyrin/coproporphyrin ferrochelatase: hemH.
Aminofructose 6-phosphate <=> Iminoerythrose 4-phosphate. Aminofructose 6-phosphate + D-Ribose 5-phosphate <=> Iminoerythrose 4-phosphate + Sedoheptulose 7-phosphate (R06590, EC 2.2.1.1). Catalysed by transketolase: tktB, tktA.
AMP <=> ADP. ATP + AMP <=> 2 ADP (R00127, EC 2.7.4.3). Catalysed by adenylate kinase: adk (ECH74115_0566).
IMP <=> 1-(5'-Phosphoribosyl)-5-formamido-4-imidazolecarboxamide. IMP + H2O <=> 1-(5'-Phosphoribosyl)-5-formamido-4-imidazolecarboxamide (R01127, EC 3.5.4.10). Catalysed by phosphoribosylaminoimidazolecarboxamide formyltransferase / IMP cyclohydrolase: purH (ECH74115_5476).
IMP <=> Xanthosine 5'-phosphate. IMP + NAD+ + H2O <=> Xanthosine 5'-phosphate + NADH + H+ (R01130, EC 1.1.1.205). Catalysed by IMP dehydrogenase: guaB (ECH74115_3732).
Xanthosine 5'-phosphate <=> Xanthine. Xanthosine 5'-phosphate + Diphosphate <=> Xanthine + 5-Phospho-alpha-D-ribose 1-diphosphate (R02142, EC 2.4.2.22, 2.4.2.8). Catalysed by hypoxanthine phosphoribosyltransferase: hpt (ECH74115_0133); xanthine phosphoribosyltransferase: gpt (ECH74115_0283).
Xanthosine 5'-phosphate <=> Xanthosine. Xanthosine 5'-phosphate + H2O <=> Xanthosine + Orthophosphate (R02719, EC 3.1.3.5). Catalysed by 5'-nucleotidase: nagD (ECH74115_0766); 5'/3'-nucleotidase: surE (ECH74115_3995); 5'-nucleotidase / UDP-sugar diphosphatase: ushA (ECH74115_0572).
Xanthosine <=> Xanthine. Xanthosine + Orthophosphate <=> Xanthine + alpha-D-Ribose 1-phosphate (R02297, EC 2.4.2.1). Catalysed by purine-nucleoside phosphorylase: deoD (ECH74115_5899); purine/pyrimidine-nucleoside phosphorylase: ECH74115_0465.
L-Asparagine <=> L-Aspartate. ATP + L-Aspartate + Ammonia <=> AMP + Diphosphate + L-Asparagine (R00483, EC 6.3.1.1). Catalysed by aspartate--ammonia ligase: asnA (ECH74115_5180).
L-Asparagine <=> L-Aspartate. L-Asparagine + H2O <=> L-Aspartate + Ammonia (R00485, EC 3.5.1.1). Catalysed by L-asparaginase: ansA (ECH74115_2488), ansB (ECH74115_4260).
Sulfate <=> Adenylyl sulfate. ATP + Sulfate <=> Diphosphate + Adenylyl sulfate (R00529, EC 2.7.7.4). Catalysed by sulfate adenylyltransferase subunit 1: cysN (ECH74115_4003); sulfate adenylyltransferase subunit 2: cysD (ECH74115_4004).
L-Asparagine <=> L-Aspartate. ATP + L-Aspartate + L-Glutamine + H2O <=> AMP + Diphosphate + L-Asparagine + L-Glutamate (R00578, EC 6.3.5.4). Catalysed by asparagine synthase (glutamine-hydrolysing): asnB (ECH74115_0764).
N-Acetylornithine <=> L-Ornithine. N-Acetylornithine + H2O <=> Acetate + L-Ornithine (R00669, EC 3.5.1.16). Catalysed by acetylornithine deacetylase: argE (ECH74115_5417).
Ethanol <=> Acetaldehyde. Ethanol + NADP+ <=> Acetaldehyde + NADPH + H+ (R00746, EC 1.1.1.2). Catalysed by alcohol/geraniol dehydrogenase (NADP+): ECH74115_5786; alcohol dehydrogenase (NADP+): ECH74115_0396.
Ethanol <=> Acetaldehyde. Ethanol + NAD+ <=> Acetaldehyde + NADH + H+ (R00754, EC 1.1.1.1). Catalysed by S-(hydroxymethyl)glutathione dehydrogenase / alcohol dehydrogenase: adhC (ECH74115_0431); alcohol dehydrogenase: eutG (ECH74115_3674); acetaldehyde dehydrogenase / alcohol dehydrogenase: adhE (ECH74115_1725); alcohol dehydrogenase, propanol-preferring: ECH74115_2090; alcohol dehydrogenase: adhB (ECH74115_4960).
5-Phosphoribosylamine <=> 5-Phospho-alpha-D-ribose 1-diphosphate. 5-Phosphoribosylamine + Diphosphate + L-Glutamate <=> L-Glutamine + 5-Phospho-alpha-D-ribose 1-diphosphate + H2O (R01072, EC 2.4.2.14). Catalysed by amidophosphoribosyltransferase: purF (ECH74115_3452).
L-Leucine <=> 4-Methyl-2-oxopentanoate. L-Leucine + 2-Oxoglutarate <=> 4-Methyl-2-oxopentanoate + L-Glutamate (R01090, EC 2.6.1.42). Catalysed by branched-chain amino acid aminotransferase: ilvE.
Phenyllactate <=> Phenylpyruvate. Phenyllactate + NAD+ <=> Phenylpyruvate + NADH + H+ (R01370, EC 1.1.1.237). Catalysed by hydroxycarboxylate dehydrogenase B: ECH74115_0950.
Phenyllactate <=> Phenylpyruvate. Phenyllactate + NADP+ <=> Phenylpyruvate + NADPH + H+ (R01371, EC 1.1.1.237). Catalysed by hydroxycarboxylate dehydrogenase B: ECH74115_0950.
alpha-D-Glucose <=> beta-D-Glucose (R01602, EC 5.1.3.3). Catalysed by aldose 1-epimerase: galM (ECH74115_0859), ECH74115_5326.
beta-D-Glucose <=> beta-D-Glucose 6-phosphate. ATP + beta-D-Glucose <=> ADP + beta-D-Glucose 6-phosphate (R01600, EC 2.7.1.2). Catalysed by glucokinase: glk.
Apo-[acyl-carrier protein] <=> Acyl-carrier protein. CoA + Apo-[acyl-carrier protein] <=> Adenosine 3',5'-bisphosphate + Acyl-carrier protein (R01625, EC 2.7.8.7). Catalysed by holo-[acyl-carrier protein] synthase: acpS (ECH74115_1283), acpS (ECH74115_3799); enterobactin synthetase component D / holo-[acyl-carrier protein] synthase: entD.
alpha-D-Glucose <=> alpha-D-Glucose 6-phosphate. ATP + alpha-D-Glucose <=> ADP + alpha-D-Glucose 6-phosphate (R01786, EC 2.7.1.2). Catalysed by glucokinase: glk.
(S)-3-Hydroxybutanoyl-CoA <=> Acetoacetyl-CoA. (S)-3-Hydroxybutanoyl-CoA + NAD+ <=> Acetoacetyl-CoA + NADH + H+ (R01975, EC 1.1.1.35). Catalysed by 3-hydroxyacyl-CoA dehydrogenase / enoyl-CoA hydratase / 3-hydroxybutyryl-CoA epimerase: fadJ (ECH74115_3484); 3-hydroxyacyl-CoA dehydrogenase / enoyl-CoA hydratase / 3-hydroxybutyryl-CoA epimerase / enoyl-CoA isomerase: fadB (ECH74115_5285).
N-Acetylornithine <=> N-Acetyl-L-glutamate 5-semialdehyde. N-Acetylornithine + 2-Oxoglutarate <=> N-Acetyl-L-glutamate 5-semialdehyde + L-Glutamate (R02283, EC 2.6.1.11). Catalysed by acetylornithine/N-succinyldiaminopimelate aminotransferase: argD (ECH74115_4669).
Prunasin <=> Mandelonitrile. Prunasin + H2O <=> Mandelonitrile + D-Glucose (R02558, EC 3.2.1.21). Catalysed by beta-glucosidase: bglX.
Prunasin <=> Amygdalin. Prunasin + D-Glucose <=> Amygdalin + H2O (R02985, EC 3.2.1.21). Catalysed by beta-glucosidase: bglX.
(S)-3-Hydroxybutanoyl-CoA <=> Crotonoyl-CoA. (S)-3-Hydroxybutanoyl-CoA <=> Crotonoyl-CoA + H2O (R03026, EC 4.2.1.17). Catalysed by 3-hydroxyacyl-CoA dehydrogenase / enoyl-CoA hydratase / 3-hydroxybutyryl-CoA epimerase: fadJ; 3-hydroxyacyl-CoA dehydrogenase / enoyl-CoA hydratase / 3-hydroxybutyryl-CoA epimerase / enoyl-CoA isomerase: fadB.
(R)-3-(4-Hydroxyphenyl)lactate <=> 3-(4-Hydroxyphenyl)pyruvate. (R)-3-(4-Hydroxyphenyl)lactate + NAD+ <=> 3-(4-Hydroxyphenyl)pyruvate + NADH + H+ (R03337, EC 1.1.1.237). Catalysed by hydroxycarboxylate dehydrogenase B: ECH74115_0950.
(R)-3-(4-Hydroxyphenyl)lactate <=> 3-(4-Hydroxyphenyl)pyruvate. (R)-3-(4-Hydroxyphenyl)lactate + NADP+ <=> 3-(4-Hydroxyphenyl)pyruvate + NADPH + H+ (R03339, EC 1.1.1.237). Catalysed by hydroxycarboxylate dehydrogenase B: ECH74115_0950.
5-Phosphoribosylamine <=> 5'-Phosphoribosylglycinamide. ATP + 5-Phosphoribosylamine + Glycine <=> ADP + Orthophosphate + 5'-Phosphoribosylglycinamide (R04144, EC 6.3.4.13). Catalysed by phosphoribosylamine---glycine ligase: purD (ECH74115_5474).
5'-Phosphoribosylglycinamide <=> 5'-Phosphoribosyl-N-formylglycinamide. 10-Formyltetrahydrofolate + 5'-Phosphoribosylglycinamide <=> Tetrahydrofolate + 5'-Phosphoribosyl-N-formylglycinamide (R04325, EC 2.1.2.2). Catalysed by phosphoribosylglycinamide formyltransferase 1: purN (ECH74115_3723).
5'-Phosphoribosyl-N-formylglycinamide <=> 2-(Formamido)-N1-(5'-phosphoribosyl)acetamidine. ATP + 5'-Phosphoribosyl-N-formylglycinamide + L-Glutamine + H2O <=> ADP + Orthophosphate + 2-(Formamido)-N1-(5'-phosphoribosyl)acetamidine + L-Glutamate (R04463, EC 6.3.5.3). Catalysed by phosphoribosylformylglycinamidine synthase: purL (ECH74115_3792).
2-(Formamido)-N1-(5'-phosphoribosyl)acetamidine <=> Aminoimidazole ribotide. ATP + 2-(Formamido)-N1-(5'-phosphoribosyl)acetamidine <=> ADP + Orthophosphate + Aminoimidazole ribotide (R04208, EC 6.3.3.1). Catalysed by phosphoribosylformylglycinamidine cyclo-ligase: purM (ECH74115_3722).
Aminoimidazole ribotide <=> 5-Carboxyamino-1-(5-phospho-D-ribosyl)imidazole. ATP + Aminoimidazole ribotide + HCO3- <=> ADP + Orthophosphate + 5-Carboxyamino-1-(5-phospho-D-ribosyl)imidazole (R07404, EC 6.3.4.18). Catalysed by 5-(carboxyamino)imidazole ribonucleotide synthase: purK (ECH74115_0623).
5-Carboxyamino-1-(5-phospho-D-ribosyl)imidazole <=> 1-(5-Phospho-D-ribosyl)-5-amino-4-imidazolecarboxylate (R07405, EC 5.4.99.18). Catalysed by 5-(carboxyamino)imidazole ribonucleotide mutase: purE (ECH74115_0624).
1-(5-Phospho-D-ribosyl)-5-amino-4-imidazolecarboxylate <=> 1-(5'-Phosphoribosyl)-5-amino-4-(N-succinocarboxamide)-imidazole. ATP + 1-(5-Phospho-D-ribosyl)-5-amino-4-imidazolecarboxylate + L-Aspartate <=> ADP + Orthophosphate + 1-(5'-Phosphoribosyl)-5-amino-4-(N-succinocarboxamide)-imidazole (R04591, EC 6.3.2.6). Catalysed by phosphoribosylaminoimidazole-succinocarboxamide synthase: purC (ECH74115_3698).
1-(5'-Phosphoribosyl)-5-amino-4-(N-succinocarboxamide)-imidazole <=> 1-(5'-Phosphoribosyl)-5-amino-4-imidazolecarboxamide. 1-(5'-Phosphoribosyl)-5-amino-4-(N-succinocarboxamide)-imidazole <=> Fumarate + 1-(5'-Phosphoribosyl)-5-amino-4-imidazolecarboxamide (R04559, EC 4.3.2.2). Catalysed by adenylosuccinate lyase: purB (ECH74115_1592).
1-(5'-Phosphoribosyl)-5-amino-4-imidazolecarboxamide <=> 1-(5'-Phosphoribosyl)-5-formamido-4-imidazolecarboxamide. 10-Formyltetrahydrofolate + 1-(5'-Phosphoribosyl)-5-amino-4-imidazolecarboxamide <=> Tetrahydrofolate + 1-(5'-Phosphoribosyl)-5-formamido-4-imidazolecarboxamide (R04560, EC 2.1.2.3). Catalysed by phosphoribosylaminoimidazolecarboxamide formyltransferase / IMP cyclohydrolase: purH.
5'-Phosphoribosylglycinamide <=> 5'-Phosphoribosyl-N-formylglycinamide. Formate + ATP + 5'-Phosphoribosylglycinamide <=> ADP + Orthophosphate + 5'-Phosphoribosyl-N-formylglycinamide (R06974, EC 6.3.1.21). Catalysed by phosphoribosylglycinamide formyltransferase 2: purT (ECH74115_2584).
(2S,3S)-3-Hydroxy-2-methylbutanoyl-CoA <=> 2-Methylacetoacetyl-CoA. (2S,3S)-3-Hydroxy-2-methylbutanoyl-CoA + NAD+ <=> 2-Methylacetoacetyl-CoA + NADH + H+ (R04203, EC 1.1.1.35). Catalysed by 3-hydroxyacyl-CoA dehydrogenase / enoyl-CoA hydratase / 3-hydroxybutyryl-CoA epimerase: fadJ; 3-hydroxyacyl-CoA dehydrogenase / enoyl-CoA hydratase / 3-hydroxybutyryl-CoA epimerase / enoyl-CoA isomerase: fadB.
(2S,3S)-3-Hydroxy-2-methylbutanoyl-CoA <=> 2-Methylbut-2-enoyl-CoA. (2S,3S)-3-Hydroxy-2-methylbutanoyl-CoA <=> 2-Methylbut-2-enoyl-CoA + H2O (R04204, EC 4.2.1.17). Catalysed by 3-hydroxyacyl-CoA dehydrogenase / enoyl-CoA hydratase / 3-hydroxybutyryl-CoA epimerase: fadJ; 3-hydroxyacyl-CoA dehydrogenase / enoyl-CoA hydratase / 3-hydroxybutyryl-CoA epimerase / enoyl-CoA isomerase: fadB.
2-Octaprenyl-6-methoxy-1,4-benzoquinone <=> 2-Octaprenyl-3-methyl-6-methoxy-1,4-benzoquinone. 2-Octaprenyl-6-methoxy-1,4-benzoquinone + S-Adenosyl-L-methionine <=> 2-Octaprenyl-3-methyl-6-methoxy-1,4-benzoquinone + S-Adenosyl-L-homocysteine (R04990). Catalysed by demethylmenaquinone methyltransferase / 2-methoxy-6-polyprenyl-1,4-benzoquinol methylase: ubiE.
2-Octaprenyl-3-methyl-5-hydroxy-6-methoxy-1,4-benzoquinone <=> Ubiquinone-8. 2-Octaprenyl-3-methyl-5-hydroxy-6-methoxy-1,4-benzoquinone + S-Adenosyl-L-methionine <=> Ubiquinone-8 + S-Adenosyl-L-homocysteine (R05614, EC 2.1.1.64). Catalysed by 2-polyprenyl-6-hydroxyphenyl methylase / 3-demethylubiquinone-9 3-methyltransferase: ubiG.
UDP-glucose <=> D-Glucose 1-phosphate. UTP + D-Glucose 1-phosphate <=> Diphosphate + UDP-glucose (R00289, EC 2.7.7.9). Catalysed by UTP--glucose-1-phosphate uridylyltransferase: galU (ECH74115_1721), galF (ECH74115_2975).
D-Fructose <=> D-Fructose 6-phosphate. ATP + D-Fructose <=> ADP + D-Fructose 6-phosphate (R00760, EC 2.7.1.4). Catalysed by fructokinase: mak (ECH74115_0469), cscK (ECH74115_3592).
Sucrose <=> D-Fructose. Sucrose + H2O <=> D-Fructose + D-Glucose (R00801, EC 3.2.1.20, 3.2.1.26). Catalysed by alpha-glucosidase: malZ (ECH74115_0480); beta-fructofuranosidase: ECH74115_3594.
UDP-glucose <=> alpha,alpha'-Trehalose 6-phosphate. UDP-glucose + alpha-D-Glucose 6-phosphate <=> UDP + alpha,alpha'-Trehalose 6-phosphate (R02737, EC 2.4.1.15). Catalysed by trehalose 6-phosphate synthase: otsA (ECH74115_2633).
alpha,alpha'-Trehalose 6-phosphate <=> alpha,alpha-Trehalose. alpha,alpha'-Trehalose 6-phosphate + H2O <=> alpha,alpha-Trehalose + Orthophosphate (R02778, EC 3.1.3.12). Catalysed by trehalose 6-phosphate phosphatase: otsB (ECH74115_2634).
Enzyme N6-(dihydrolipoyl)lysine + NAD+ <=> Enzyme N6-(lipoyl)lysine + NADH + H+ (R07618, EC 1.8.1.4). Catalysed by dihydrolipoyl dehydrogenase: lpdA.
Sinigrin-6-phosphate + H2O <=> Allyl isothiocyanate + Sulfate + D-Glucose 6-phosphate (R13792, EC 3.2.1.86). Catalysed by 6-phospho-beta-glucosidase: ascB (ECH74115_3967), bglA (ECH74115_4193).

## Other genes on the map
glpE (ECH74115_4733): thiosulfate sulfurtransferase glpE [K02439; EC 2.8.1.1]
plsX (ECH74115_1469): fatty acid/phospholipid synthesis protein PlsX [K03621; EC 2.3.1.274]
ECH74115_4476: sterol-binding protein [K24843]

## Modules complete in this genome
Valine/isoleucine biosynthesis, pyruvate => valine / 2-oxobutanoate => isoleucine (M00019)
Cysteine biosynthesis, serine => cysteine (M00021)
Shikimate pathway, phosphoenolpyruvate + erythrose-4P => chorismate (M00022)
Tryptophan biosynthesis, chorismate => tryptophan (M00023)
Phenylalanine biosynthesis, chorismate => phenylpyruvate => phenylalanine (M00024)
Riboflavin biosynthesis, plants and bacteria, GTP => riboflavin/FMN/FAD (M00125)
C10-C20 isoprenoid biosynthesis, bacteria (M00364)
Histidine biosynthesis, PRPP => histidine (M00026)
Glyoxylate cycle (M00012)
Menaquinone biosynthesis, chorismate (+ polyprenyl-PP) => menaquinol (M00116)
Ubiquinone biosynthesis, prokaryotes, chorismate (+ polyprenyl-PP) => ubiquinol (M00117)
Pantothenate biosynthesis, valine/L-aspartate => pantothenate (M00119)
Threonine biosynthesis, aspartate => homoserine => threonine (M00018)
Heme biosynthesis, plants and bacteria, glutamate => heme (M00121)
C5 isoprenoid biosynthesis, non-mevalonate pathway (M00096)
Leucine biosynthesis, 2-oxoisovalerate => 2-oxoisocaproate (M00432)
Siroheme biosynthesis, glutamyl-tRNA => siroheme (M00846)
Ubiquinone biosynthesis, O2-independent, prokaryotes, chorismate (+ polyprenyl-PP) => ubiquinol (M00989)
